Microbial metabolism in diverse environments - Stakelama tenebrarum (part 1 of 2)
KEGG pathway spzr01120
Organism: Stakelama tenebrarum (Prokaryotes > Bacteria > Alphaproteobacteria > Stakelama)
Projected from a reference pathway through KEGG orthologs, so not all of it need apply to this organism.
Class: Pathway map

[Pentose phosphate pathway, non-oxidative phase, fructose-6P => ribose-5P (module M00007, complete in this genome)]
1) D-Fructose 6-phosphate + D-Glyceraldehyde 3-phosphate <=> D-Erythrose 4-phosphate + D-Xylulose 5-phosphate (R01067, EC 2.2.1.1). Catalysed by transketolase: tkt (G5C33_12570).
2) D-Erythrose 4-phosphate + D-Fructose 6-phosphate <=> Sedoheptulose 7-phosphate + D-Glyceraldehyde 3-phosphate. Sedoheptulose 7-phosphate + D-Glyceraldehyde 3-phosphate <=> D-Erythrose 4-phosphate + D-Fructose 6-phosphate (R08575, EC 2.2.1.2). Catalysed by transaldolase: fsa (G5C33_05310).
3) Sedoheptulose 7-phosphate + D-Glyceraldehyde 3-phosphate <=> D-Ribose 5-phosphate + D-Xylulose 5-phosphate (R01641, EC 2.2.1.1). Catalysed by transketolase: tkt.
4) D-Xylulose 5-phosphate <=> D-Ribulose 5-phosphate. D-Ribulose 5-phosphate <=> D-Xylulose 5-phosphate (R01529, EC 5.1.3.1). Catalysed by ribulose-phosphate 3-epimerase: G5C33_01805.
5) D-Ribulose 5-phosphate <=> D-Ribose 5-phosphate. D-Ribose 5-phosphate <=> D-Ribulose 5-phosphate (R01056, EC 5.3.1.6). Catalysed by ribose 5-phosphate isomerase B: rpiB (G5C33_03450).

[Entner-Doudoroff pathway, glucose-6P => glyceraldehyde-3P + pyruvate (module M00008, complete in this genome)]
1) beta-D-Glucose 6-phosphate <=> D-Glucono-1,5-lactone 6-phosphate. beta-D-Glucose 6-phosphate + NADP+ <=> D-Glucono-1,5-lactone 6-phosphate + NADPH + H+ (R02736, EC 1.1.1.363, 1.1.1.49). Catalysed by glucose-6-phosphate 1-dehydrogenase: zwf (G5C33_11630).
2) D-Glucono-1,5-lactone 6-phosphate <=> 6-Phospho-D-gluconate. D-Glucono-1,5-lactone 6-phosphate + H2O <=> 6-Phospho-D-gluconate (R02035, EC 3.1.1.31). Catalysed by 6-phosphogluconolactonase: pgl (G5C33_11635).
3) 6-Phospho-D-gluconate <=> 2-Dehydro-3-deoxy-6-phospho-D-gluconate. 6-Phospho-D-gluconate <=> 2-Dehydro-3-deoxy-6-phospho-D-gluconate + H2O (R02036, EC 4.2.1.12). Catalysed by phosphogluconate dehydratase: G5C33_11640.
4) 2-Dehydro-3-deoxy-6-phospho-D-gluconate <=> D-Glyceraldehyde 3-phosphate + Pyruvate (R05605, EC 4.1.2.14). Catalysed by 2-dehydro-3-deoxyphosphogluconate aldolase / (4S)-4-hydroxy-2-oxoglutarate aldolase: eda (G5C33_11650).

[CAM (Crassulacean acid metabolism), dark (module M00168, complete in this genome)]
1) Phosphoenolpyruvate + CO2 <=> Oxaloacetate. Orthophosphate + Oxaloacetate <=> H2O + Phosphoenolpyruvate + CO2 (R00345, EC 4.1.1.31). Catalysed by phosphoenolpyruvate carboxylase: ppc (G5C33_00350).
2) Oxaloacetate <=> (S)-Malate. (S)-Malate + NAD+ <=> Oxaloacetate + NADH + H+ (R00342, EC 1.1.1.37). Catalysed by malate dehydrogenase: mdh (G5C33_17975).

[CAM (Crassulacean acid metabolism), light (module M00169, complete in this genome)]
1) (S)-Malate <=> Pyruvate + CO2. (S)-Malate + NADP+ <=> Pyruvate + CO2 + NADPH + H+ (R00216, EC 1.1.1.40). Catalysed by malate dehydrogenase (oxaloacetate-decarboxylating)(NADP+): G5C33_04280.
2) Pyruvate <=> Phosphoenolpyruvate. ATP + Pyruvate + Orthophosphate <=> AMP + Phosphoenolpyruvate + Diphosphate (R00206, EC 2.7.9.1). Catalysed by pyruvate, orthophosphate dikinase: G5C33_04615.

[Reductive citrate cycle (Arnon-Buchanan cycle) (module M00173, partly present)]
1) Acetyl-CoA <=> Pyruvate. 2 Reduced ferredoxin + Acetyl-CoA + CO2 + 2 H+ <=> 2 Oxidized ferredoxin + Pyruvate + CoA (R01196, EC 1.2.7.11). Catalysed by 2-oxoglutarate/2-oxoacid ferredoxin oxidoreductase subunit alpha: G5C33_13060; 2-oxoglutarate/2-oxoacid ferredoxin oxidoreductase subunit beta: G5C33_13055.
2) Pyruvate <=> Phosphoenolpyruvate. ATP + Pyruvate + H2O <=> AMP + Phosphoenolpyruvate + Orthophosphate (R00199, EC 2.7.9.2). Catalysed by pyruvate, water dikinase: ppsA (G5C33_03030). Alternatively: Reaction R00206 (G5C33_04615), as in step 2 of module M00169.
3) Phosphoenolpyruvate <=> Oxaloacetate. Reaction R00345 (ppc), as in step 1 of module M00168.
4) Oxaloacetate <=> (S)-Malate. Reaction R00342 (mdh), as in step 2 of module M00168.
5) (S)-Malate <=> Fumarate. (S)-Malate <=> Fumarate + H2O (R01082, EC 4.2.1.2). Catalysed by fumarate hydratase, class II: fumC (G5C33_16100).
6) Fumarate <=> Succinate. Quinone + Succinate <=> Hydroquinone + Fumarate (R02164, EC 1.3.5.1). Catalysed by succinate dehydrogenase flavoprotein subunit: G5C33_18005; succinate dehydrogenase iron-sulfur subunit: G5C33_17995; succinate dehydrogenase cytochrome b subunit: sdhC (G5C33_18015); succinate dehydrogenase membrane anchor subunit: sdhD (G5C33_18010).
7) Succinate <=> Succinyl-CoA. ATP + Succinate + CoA <=> ADP + Orthophosphate + Succinyl-CoA (R00405, EC 6.2.1.5). Catalysed by succinyl-CoA synthetase alpha subunit: sucD (G5C33_17965); succinyl-CoA synthetase beta subunit: sucC (G5C33_00950).
8) Succinyl-CoA <=> 2-Oxoglutarate. 2 Reduced ferredoxin + Succinyl-CoA + CO2 + 2 H+ <=> 2 Oxidized ferredoxin + 2-Oxoglutarate + CoA (R01197, EC 1.2.7.11, 1.2.7.3). Catalysed by 2-oxoglutarate/2-oxoacid ferredoxin oxidoreductase subunit alpha: G5C33_13060; 2-oxoglutarate/2-oxoacid ferredoxin oxidoreductase subunit beta: G5C33_13055.
9) 2-Oxoglutarate <=> Isocitrate. Isocitrate + NADP+ <=> 2-Oxoglutarate + CO2 + NADPH + H+ (R00267, EC 1.1.1.42). Catalysed by isocitrate dehydrogenase: G5C33_09785.
10) Isocitrate <=> cis-Aconitate. Isocitrate <=> cis-Aconitate + H2O (R01900, EC 4.2.1.3). Catalysed by aconitate hydratase: acnA (G5C33_05495).
11) cis-Aconitate <=> Citrate. Citrate <=> cis-Aconitate + H2O (R01325, EC 4.2.1.3). Catalysed by aconitate hydratase: acnA.
12) Citrate <=> (3S)-Citryl-CoA. Reaction R01322. No gene is listed for this step.
13) (3S)-Citryl-CoA <=> Oxaloacetate + Acetyl-CoA. Reaction R00354. No gene is listed for this step.

[Reductive pentose phosphate cycle (Calvin cycle) (module M00165, partly present)]
1) CO2 + D-Ribulose 1,5-bisphosphate <=> 3-Phospho-D-glycerate. Reaction R00024. No gene is listed for this step.
2) 3-Phospho-D-glycerate <=> 3-Phospho-D-glyceroyl phosphate. ATP + 3-Phospho-D-glycerate <=> ADP + 3-Phospho-D-glyceroyl phosphate (R01512, EC 2.7.2.3). Catalysed by phosphoglycerate kinase: G5C33_12555.
3) 3-Phospho-D-glyceroyl phosphate <=> D-Glyceraldehyde 3-phosphate. D-Glyceraldehyde 3-phosphate + Orthophosphate + NAD+ <=> 3-Phospho-D-glyceroyl phosphate + NADH + H+ (R01061, EC 1.2.1.12). Catalysed by glyceraldehyde 3-phosphate dehydrogenase (phosphorylating): gap (G5C33_12565).
4) D-Glyceraldehyde 3-phosphate <=> Glycerone phosphate (R01015, EC 5.3.1.1). Catalysed by triosephosphate isomerase (TIM): G5C33_11945.
5) D-Glyceraldehyde 3-phosphate + Glycerone phosphate <=> D-Fructose 1,6-bisphosphate. D-Fructose 1,6-bisphosphate <=> Glycerone phosphate + D-Glyceraldehyde 3-phosphate (R01068, EC 4.1.2.13). Catalysed by fructose-bisphosphate aldolase, class I: G5C33_12530.
6) D-Fructose 1,6-bisphosphate <=> D-Fructose 6-phosphate. D-Fructose 1,6-bisphosphate + H2O <=> D-Fructose 6-phosphate + Orthophosphate (R00762, EC 3.1.3.11). Catalysed by fructose-1,6-bisphosphatase II / sedoheptulose-1,7-bisphosphatase: glpX (G5C33_00395).
7) D-Fructose 6-phosphate + D-Glyceraldehyde 3-phosphate <=> D-Erythrose 4-phosphate + D-Xylulose 5-phosphate. Reaction R01067 (tkt), as in step 1 of module M00007.
8) D-Erythrose 4-phosphate + Glycerone phosphate <=> Sedoheptulose 1,7-bisphosphate. Sedoheptulose 1,7-bisphosphate <=> Glycerone phosphate + D-Erythrose 4-phosphate (R01829, EC 4.1.2.13). Catalysed by fructose-bisphosphate aldolase, class I: G5C33_12530.
9) From the product of step 7: D-Erythrose 4-phosphate + D-Fructose 6-phosphate <=> Sedoheptulose 7-phosphate + D-Glyceraldehyde 3-phosphate. Reaction R08575 (fsa), as in step 2 of module M00007.
10) From the product of step 8: Sedoheptulose 1,7-bisphosphate <=> Sedoheptulose 7-phosphate. Sedoheptulose 1,7-bisphosphate + H2O <=> Sedoheptulose 7-phosphate + Orthophosphate (R01845, EC 3.1.3.11, 3.1.3.37). Catalysed by fructose-1,6-bisphosphatase II / sedoheptulose-1,7-bisphosphatase: glpX.
11) Sedoheptulose 7-phosphate + D-Glyceraldehyde 3-phosphate <=> D-Ribose 5-phosphate + D-Xylulose 5-phosphate. Reaction R01641 (tkt), as in step 3 of module M00007.
12) D-Ribose 5-phosphate <=> D-Ribulose 5-phosphate. Reaction R01056 (rpiB), as in step 5 of module M00007.
13) From the product of step 11: D-Xylulose 5-phosphate <=> D-Ribulose 5-phosphate. Reaction R01529 (G5C33_01805), as in step 4 of module M00007.
14) D-Ribulose 5-phosphate <=> D-Ribulose 1,5-bisphosphate. Reaction R01523. No gene is listed for this step.

[Pentose phosphate pathway (Pentose phosphate cycle) (module M00004, partly present)]
1) beta-D-Glucose 6-phosphate <=> D-Glucono-1,5-lactone 6-phosphate. Reaction R02736 (zwf), as in step 1 of module M00008. Alternatively: beta-D-Glucose 6-phosphate + NAD+ <=> D-Glucono-1,5-lactone 6-phosphate + NADH + H+ (R10907, EC 1.1.1.363). Catalysed by glucose-6-phosphate 1-dehydrogenase: zwf.
2) D-Glucono-1,5-lactone 6-phosphate <=> 6-Phospho-D-gluconate. Reaction R02035 (pgl), as in step 2 of module M00008.
3) 6-Phospho-D-gluconate <=> D-Ribulose 5-phosphate. Reaction R01528 or R10221. No gene is listed for this step.
4) D-Ribulose 5-phosphate <=> D-Xylulose 5-phosphate. Reaction R01529 (G5C33_01805), as in step 4 of module M00007.
5) From the product of step 3: D-Ribulose 5-phosphate <=> D-Ribose 5-phosphate. Reaction R01056 (rpiB), as in step 5 of module M00007.
6) D-Ribose 5-phosphate + D-Xylulose 5-phosphate <=> Sedoheptulose 7-phosphate + D-Glyceraldehyde 3-phosphate. Reaction R01641 (tkt), as in step 3 of module M00007.
7) Sedoheptulose 7-phosphate + D-Glyceraldehyde 3-phosphate <=> D-Erythrose 4-phosphate + D-Fructose 6-phosphate. Reaction R08575 (fsa), as in step 2 of module M00007.
8) D-Erythrose 4-phosphate + D-Xylulose 5-phosphate <=> D-Fructose 6-phosphate + D-Glyceraldehyde 3-phosphate. Reaction R01067 (tkt), as in step 1 of module M00007.
9) D-Fructose 6-phosphate <=> alpha-D-Glucose 6-phosphate. alpha-D-Glucose 6-phosphate <=> D-Fructose 6-phosphate (R13199, EC 5.3.1.9). Catalysed by glucose-6-phosphate isomerase: pgi (G5C33_18705).
10) alpha-D-Glucose 6-phosphate <=> beta-D-Glucose 6-phosphate (R02739, EC 5.3.1.9). Catalysed by glucose-6-phosphate isomerase: pgi.

[Ethylmalonyl pathway (module M00373, partly present)]
1) Acetyl-CoA <=> Acetoacetyl-CoA. 2 Acetyl-CoA <=> CoA + Acetoacetyl-CoA (R00238, EC 2.3.1.16, 2.3.1.9). Catalysed by acetyl-CoA C-acetyltransferase: G5C33_05180, G5C33_10380, G5C33_10565, G5C33_13615, G5C33_13830, G5C33_15525, G5C33_17065.
2) Acetoacetyl-CoA <=> (R)-3-Hydroxybutanoyl-CoA. (R)-3-Hydroxybutanoyl-CoA + NADP+ <=> Acetoacetyl-CoA + NADPH + H+ (R01977, EC 1.1.1.36). Catalysed by acetoacetyl-CoA reductase: phbB (G5C33_19010).
3) (R)-3-Hydroxybutanoyl-CoA <=> Crotonoyl-CoA. Reaction R03027. No gene is listed for this step.
4) Crotonoyl-CoA <=> (2S)-Ethylmalonyl-CoA. Reaction R09291. No gene is listed for this step.
5) (2S)-Ethylmalonyl-CoA <=> (2R)-Ethylmalonyl-CoA (R09979, EC 5.1.99.1). Catalysed by methylmalonyl-CoA/ethylmalonyl-CoA epimerase: mce (G5C33_10680).
6) (2R)-Ethylmalonyl-CoA <=> (2S)-Methylsuccinyl-CoA. Reaction R09292. No gene is listed for this step.
7) (2S)-Methylsuccinyl-CoA <=> 2-Methylfumaryl-CoA. Reaction R09293. No gene is listed for this step.
8) 2-Methylfumaryl-CoA <=> L-erythro-3-Methylmalyl-CoA. Reaction R05076. No gene is listed for this step.
9) L-erythro-3-Methylmalyl-CoA <=> Propanoyl-CoA + Glyoxylate. Reaction R00934. No gene is listed for this step.
10) Glyoxylate <=> L-Malyl-CoA. Reaction R00473. No gene is listed for this step.
11) L-Malyl-CoA <=> (S)-Malate. L-Malyl-CoA + H2O <=> (S)-Malate + CoA (R10612, EC 3.1.2.30). Catalysed by (3S)-malyl-CoA thioesterase: G5C33_12750.
12) From the product of step 9: Propanoyl-CoA <=> (S)-Methylmalonyl-CoA. ATP + Propanoyl-CoA + HCO3- <=> ADP + Orthophosphate + (S)-Methylmalonyl-CoA (R01859, EC 6.4.1.3). Catalysed by propionyl-CoA carboxylase alpha subunit: G5C33_10700; propionyl-CoA carboxylase beta subunit: G5C33_10670.
13) (S)-Methylmalonyl-CoA <=> (R)-Methylmalonyl-CoA. (R)-Methylmalonyl-CoA <=> (S)-Methylmalonyl-CoA (R02765, EC 5.1.99.1). Catalysed by methylmalonyl-CoA/ethylmalonyl-CoA epimerase: mce.
14) (R)-Methylmalonyl-CoA <=> Succinyl-CoA (R00833, EC 5.4.99.2). Catalysed by methylmalonyl-CoA mutase: scpA (G5C33_10685).

[Formaldehyde assimilation, serine pathway (module M00346, partly present)]
1) Glycine <=> L-Serine. 5,10-Methylenetetrahydrofolate + Glycine + H2O <=> Tetrahydrofolate + L-Serine (R00945, EC 2.1.2.1). Catalysed by glycine hydroxymethyltransferase: G5C33_03445.
2) L-Serine <=> Hydroxypyruvate. Reaction R00588. No gene is listed for this step.
3) Hydroxypyruvate <=> D-Glycerate. Reaction R01388. No gene is listed for this step.
4) D-Glycerate <=> 2-Phospho-D-glycerate. D-Glycerate + ATP <=> 2-Phospho-D-glycerate + ADP (R08572, EC 2.7.1.165). Catalysed by glycerate 2-kinase: G5C33_02495.
5) 2-Phospho-D-glycerate <=> Phosphoenolpyruvate. 2-Phospho-D-glycerate <=> Phosphoenolpyruvate + H2O (R00658, EC 4.2.1.11). Catalysed by enolase 1/2/3: eno (G5C33_12210).
6) Phosphoenolpyruvate <=> Oxaloacetate. Reaction R00345 (ppc), as in step 1 of module M00168.
7) Oxaloacetate <=> (S)-Malate. Reaction R00342 (mdh), as in step 2 of module M00168.
8) (S)-Malate <=> L-Malyl-CoA. Reaction R01256. No gene is listed for this step.
9) L-Malyl-CoA <=> Glyoxylate. Reaction R00473. No gene is listed for this step.
10) Glyoxylate <=> Glycine. Reaction R00588. No gene is listed for this step.

[Methylcitrate cycle (module M00982, partly present)]
1) Oxaloacetate + Propanoyl-CoA <=> 2-Methylcitrate. Reaction R00931. No gene is listed for this step.
2) 2-Methylcitrate <=> 2-Methyl-trans-aconitate. Reaction R11263. No gene is listed for this step.
3) 2-Methyl-trans-aconitate <=> (Z)-But-2-ene-1,2,3-tricarboxylate. Reaction R11264. No gene is listed for this step.
* Alternative to steps 2-3: 2-Methylcitrate <=> (Z)-But-2-ene-1,2,3-tricarboxylate. 2-Methylcitrate <=> (Z)-But-2-ene-1,2,3-tricarboxylate + H2O (R04424, EC 4.2.1.79). Catalysed by 2-methylcitrate dehydratase: G5C33_02480.
4) (Z)-But-2-ene-1,2,3-tricarboxylate <=> (2S,3R)-3-Hydroxybutane-1,2,3-tricarboxylate. (2S,3R)-3-Hydroxybutane-1,2,3-tricarboxylate <=> (Z)-But-2-ene-1,2,3-tricarboxylate + H2O (R04425, EC 4.2.1.99). Catalysed by aconitate hydratase A / 2-methylisocitrate dehydratase: acnA.
5) (2S,3R)-3-Hydroxybutane-1,2,3-tricarboxylate <=> Succinate. (2S,3R)-3-Hydroxybutane-1,2,3-tricarboxylate <=> Pyruvate + Succinate (R00409, EC 4.1.3.30). Catalysed by isocitrate/methylisocitrate lyase: G5C33_05645.
6) Succinate <=> Fumarate. Reaction R02164 (G5C33_18005, G5C33_17995, sdhC, sdhD), as in step 6 of module M00173.
7) Fumarate <=> (S)-Malate. Reaction R01082 (fumC), as in step 5 of module M00173.
8) (S)-Malate <=> Oxaloacetate. Reaction R00342 (mdh), as in step 2 of module M00168.

[Assimilatory sulfate reduction, sulfate => H2S (module M00176, partly present)]
1) Sulfate <=> Adenylyl sulfate. ATP + Sulfate <=> Diphosphate + Adenylyl sulfate (R00529, EC 2.7.7.4). Catalysed by bifunctional enzyme CysN/CysC: cysN (G5C33_06670); sulfate adenylyltransferase subunit 2: cysD (G5C33_06675).
2) Adenylyl sulfate <=> 3'-Phosphoadenylyl sulfate. ATP + Adenylyl sulfate <=> ADP + 3'-Phosphoadenylyl sulfate (R00509, EC 2.7.1.25). Catalysed by bifunctional enzyme CysN/CysC: cysN.
3) 3'-Phosphoadenylyl sulfate <=> Sulfite. Thioredoxin + 3'-Phosphoadenylyl sulfate <=> Thioredoxin disulfide + Sulfite + Adenosine 3',5'-bisphosphate (R02021, EC 1.8.4.8). Catalysed by phosphoadenosine phosphosulfate reductase: G5C33_12130.
4) Sulfite <=> Hydrogen sulfide. Hydrogen sulfide + 3 NADP+ + 3 H2O <=> Sulfite + 3 NADPH + 3 H+ (R00858, EC 1.8.1.2). Catalysed by sulfite reductase (NADPH) hemoprotein beta-component: G5C33_12120.

[Further reactions]
* Acetyl-CoA <=> Malonyl-CoA. ATP + Acetyl-CoA + HCO3- <=> ADP + Orthophosphate + Malonyl-CoA (R00742, EC 6.4.1.2). Catalysed by acetyl-CoA carboxylase, biotin carboxylase subunit: accC (G5C33_16475); acetyl-CoA carboxylase carboxyl transferase subunit alpha: G5C33_15310; acetyl-CoA carboxylase carboxyl transferase subunit beta: G5C33_11445; acetyl-CoA carboxylase biotin carboxyl carrier protein: accB (G5C33_16470).
* 3-Hydroxypropionyl-CoA <=> Propenoyl-CoA. 3-Hydroxypropionyl-CoA <=> Propenoyl-CoA + H2O (R03045, EC 4.2.1.17). Catalysed by enoyl-CoA hydratase: G5C33_16980; 3-hydroxyacyl-CoA dehydrogenase / enoyl-CoA hydratase / 3-hydroxybutyryl-CoA epimerase: G5C33_10560.
* Propenoyl-CoA <=> Propanoyl-CoA. Propanoyl-CoA + NADP+ <=> Propenoyl-CoA + NADPH + H+ (R00919, EC 1.3.1.-). Catalysed by acrylyl-CoA reductase (NADPH): G5C33_13665.
* Crotonoyl-CoA <=> (S)-3-Hydroxybutanoyl-CoA. (S)-3-Hydroxybutanoyl-CoA <=> Crotonoyl-CoA + H2O (R03026, EC 4.2.1.17). Catalysed by enoyl-CoA hydratase: G5C33_16980; 3-hydroxyacyl-CoA dehydrogenase / enoyl-CoA hydratase / 3-hydroxybutyryl-CoA epimerase: G5C33_10560.
* (S)-3-Hydroxybutanoyl-CoA <=> Acetoacetyl-CoA. (S)-3-Hydroxybutanoyl-CoA + NAD+ <=> Acetoacetyl-CoA + NADH + H+ (R01975, EC 1.1.1.35). Catalysed by 3-hydroxyacyl-CoA dehydrogenase / enoyl-CoA hydratase / 3-hydroxybutyryl-CoA epimerase: G5C33_10560; 3-hydroxyacyl-CoA dehydrogenase: G5C33_12625, G5C33_15565.
* 2-Hydroxymuconate <=> gamma-Oxalocrotonate (R03966, EC 5.3.2.6). Catalysed by 4-oxalocrotonate tautomerase: G5C33_08510.
* 2-Hydroxy-5-methyl-cis,cis-muconate <=> 2-Oxo-5-methyl-cis-muconate (R05389, EC 5.3.2.6). Catalysed by 4-oxalocrotonate tautomerase: G5C33_08510.
* Oxaloacetate + Acetyl-CoA <=> Citrate. Citrate + CoA <=> Acetyl-CoA + H2O + Oxaloacetate (R00351, EC 2.3.3.1). Catalysed by citrate synthase: G5C33_12040.
* Isocitrate <=> Oxalosuccinate. Isocitrate + NADP+ <=> Oxalosuccinate + NADPH + H+ (R01899, EC 1.1.1.42). Catalysed by isocitrate dehydrogenase: G5C33_09785.
* Oxalosuccinate <=> 2-Oxoglutarate. Oxalosuccinate <=> 2-Oxoglutarate + CO2 (R00268, EC 1.1.1.42). Catalysed by isocitrate dehydrogenase: G5C33_09785.
* 2-Oxoglutarate <=> L-Glutamate. L-Glutamate + NADP+ + H2O <=> 2-Oxoglutarate + Ammonia + NADPH + H+ (R00248, EC 1.4.1.13). Catalysed by glutamate synthase (NADPH) large chain: gltB (G5C33_02555); glutamate synthase (NADPH) small chain: G5C33_02545.
* 5-Oxopentanoate <=> Glutarate. 5-Oxopentanoate + NAD+ + H2O <=> Glutarate + NADH + H+ (R02401, EC 1.2.1.20). Catalysed by succinate-semialdehyde dehydrogenase / glutarate-semialdehyde dehydrogenase: G5C33_10545, G5C33_13985.
* Glutaryl-CoA <=> Crotonoyl-CoA. Glutaryl-CoA + Electron-transferring flavoprotein <=> Crotonoyl-CoA + Reduced electron-transferring flavoprotein + CO2 (R02488, EC 1.3.8.6). Catalysed by glutaryl-CoA dehydrogenase: G5C33_01750.
* trans-Cinnamate <=> cis-3-(3-Carboxyethenyl)-3,5-cyclohexadiene-1,2-diol. trans-Cinnamate + Oxygen + NADH + H+ <=> cis-3-(3-Carboxyethenyl)-3,5-cyclohexadiene-1,2-diol + NAD+ (R06783, EC 1.14.12.19). Catalysed by 3-phenylpropionate/trans-cinnamate dioxygenase ferredoxin reductase component: G5C33_03585; 3-phenylpropionate/trans-cinnamate dioxygenase ferredoxin component: G5C33_13925.
* 2-Hydroxy-6-ketononatrienedioate <=> 2-Hydroxy-2,4-pentadienoate. 2-Hydroxy-6-ketononatrienedioate + H2O <=> 2-Hydroxy-2,4-pentadienoate + Fumarate (R06789, EC 3.7.1.14). Catalysed by 2-hydroxy-6-oxonona-2,4-dienedioate hydrolase: G5C33_01860.
* 2-(1,2-Epoxy-1,2-dihydrophenyl)acetyl-CoA <=> 2-Oxepin-2(3H)-ylideneacetyl-CoA (R09837, EC 5.3.3.18). Catalysed by 2-(1,2-epoxy-1,2-dihydrophenyl)acetyl-CoA isomerase: G5C33_13835.
* 3-Oxo-5,6-dehydrosuberyl-CoA <=> 5-Carboxy-2-pentenoyl-CoA. 3-Oxo-5,6-dehydrosuberyl-CoA + CoA <=> 5-Carboxy-2-pentenoyl-CoA + Acetyl-CoA (R09839, EC 2.3.1.223). Catalysed by 2-(1,2-epoxy-1,2-dihydrophenyl)acetyl-CoA isomerase: G5C33_13835.
* 5-Carboxy-2-pentenoyl-CoA <=> (3S)-3-Hydroxyadipyl-CoA. 5-Carboxy-2-pentenoyl-CoA + H2O <=> (3S)-3-Hydroxyadipyl-CoA (R06942, EC 4.2.1.17). Catalysed by enoyl-CoA hydratase: G5C33_16980; 3-hydroxyacyl-CoA dehydrogenase / enoyl-CoA hydratase / 3-hydroxybutyryl-CoA epimerase: G5C33_10560.
* (3S)-3-Hydroxyadipyl-CoA <=> 3-Oxoadipyl-CoA. (3S)-3-Hydroxyadipyl-CoA + NAD+ <=> 3-Oxoadipyl-CoA + NADH + H+ (R06941, EC 1.1.1.157, 1.1.1.35). Catalysed by 3-hydroxybutyryl-CoA dehydrogenase: G5C33_18970; 3-hydroxyacyl-CoA dehydrogenase / enoyl-CoA hydratase / 3-hydroxybutyryl-CoA epimerase: G5C33_10560.
* 3-Oxoadipyl-CoA <=> Succinyl-CoA. Succinyl-CoA + Acetyl-CoA <=> CoA + 3-Oxoadipyl-CoA (R00829, EC 2.3.1.16). Catalysed by acetyl-CoA acyltransferase: G5C33_13830, G5C33_15525, G5C33_17065.
* Acetate <=> Acetyl-CoA. ATP + Acetate + CoA <=> AMP + Diphosphate + Acetyl-CoA (R00235, EC 6.2.1.1). Catalysed by acetyl-CoA synthetase: G5C33_14270, acs (G5C33_18095).
* 10-Formyltetrahydrofolate <=> 5,10-Methenyltetrahydrofolate. 5,10-Methenyltetrahydrofolate + H2O <=> 10-Formyltetrahydrofolate + H+ (R01655, EC 3.5.4.9). Catalysed by methylenetetrahydrofolate dehydrogenase (NADP+) / methenyltetrahydrofolate cyclohydrolase: folD (G5C33_18845).
* 5,10-Methenyltetrahydrofolate <=> 5,10-Methylenetetrahydrofolate. 5,10-Methylenetetrahydrofolate + NADP+ <=> 5,10-Methenyltetrahydrofolate + NADPH (R01220, EC 1.5.1.5). Catalysed by methylenetetrahydrofolate dehydrogenase (NADP+) / methenyltetrahydrofolate cyclohydrolase: folD.
* 5,10-Methylenetetrahydrofolate <=> 5-Methyltetrahydrofolate. 5-Methyltetrahydrofolate + NAD+ <=> 5,10-Methylenetetrahydrofolate + NADH + H+ (R07168, EC 1.5.1.54). Catalysed by methylenetetrahydrofolate reductase (NADH): metF (G5C33_04315).
* Maleamate <=> Maleic acid. Maleic acid + Ammonia <=> Maleamate + H2O (R03540, EC 3.5.1.107). Catalysed by maleamate amidohydrolase: G5C33_02915.
* Maleic acid <=> Fumarate (R01087, EC 5.2.1.1). Catalysed by maleate isomerase: G5C33_03010.
* (2R)-3-Sulfolactate <=> 3-Sulfopyruvate. (2R)-3-Sulfolactate + NAD+ <=> 3-Sulfopyruvate + NADH + H+ (R07136, EC 1.1.1.37). Catalysed by malate dehydrogenase: mdh.
* L-Aspartate <=> 4-Phospho-L-aspartate. ATP + L-Aspartate <=> ADP + 4-Phospho-L-aspartate (R00480, EC 2.7.2.4). Catalysed by aspartate kinase: G5C33_02075.
* 4-Phospho-L-aspartate <=> L-Aspartate 4-semialdehyde. L-Aspartate 4-semialdehyde + Orthophosphate + NADP+ <=> 4-Phospho-L-aspartate + NADPH + H+ (R02291, EC 1.2.1.11). Catalysed by aspartate-semialdehyde dehydrogenase: G5C33_09810.
* 2-Hydroxycyclohexane-1-carbonyl-CoA <=> 2-Oxocyclohexane-1-carbonyl-CoA. 2-Hydroxycyclohexane-1-carbonyl-CoA + NAD+ <=> 2-Oxocyclohexane-1-carbonyl-CoA + NADH + H+ (R05582, EC 1.1.1.-). Catalysed by 2-hydroxycyclohexanecarboxyl-CoA dehydrogenase: G5C33_14050.
* 3-Oxopropanoate <=> Acetyl-CoA. 3-Oxopropanoate + CoA + NAD+ <=> Acetyl-CoA + CO2 + NADH + H+ (R00705, EC 1.2.1.18, 1.2.1.27). Catalysed by malonate-semialdehyde dehydrogenase (acetylating) / methylmalonate-semialdehyde dehydrogenase: G5C33_17025.
* 3-Oxopropanoate <=> Acetyl-CoA. 3-Oxopropanoate + CoA + NADP+ <=> Acetyl-CoA + CO2 + NADPH + H+ (R00706, EC 1.2.1.18). Catalysed by malonate-semialdehyde dehydrogenase (acetylating) / methylmalonate-semialdehyde dehydrogenase: G5C33_17025.
* D-Fructose 6-phosphate <=> D-Fructose 1,6-bisphosphate. ATP + D-Fructose 6-phosphate <=> ADP + D-Fructose 1,6-bisphosphate (R00756, EC 2.7.1.11). Catalysed by 6-phosphofructokinase 2: G5C33_07525.
* Oxaloacetate <=> Phosphoenolpyruvate. ATP + Oxaloacetate <=> ADP + Phosphoenolpyruvate + CO2 (R00341, EC 4.1.1.49). Catalysed by phosphoenolpyruvate carboxykinase (ATP): G5C33_12795.
* 3-(Methylthio)propanoyl-CoA <=> 3-(Methylthio)acryloyl-CoA. 3-(Methylthio)propanoyl-CoA + Acceptor <=> 3-(Methylthio)acryloyl-CoA + Reduced acceptor (R11130, EC 1.3.99.41). Catalysed by 3-(methylsulfanyl)propanoyl-CoA dehydrogenase: G5C33_13010, G5C33_17680.
* Acetaldehyde <=> Acetate. Acetaldehyde + NAD+ + H2O <=> Acetate + NADH + H+ (R00710, EC 1.2.1.3). Catalysed by aldehyde dehydrogenase (NAD+): G5C33_13755, G5C33_14300.
* Succinate + 2-Hydroxy-2,4-pentadienoate <=> 2-Hydroxy-6-oxonona-2,4-diene-1,9-dioate. 2-Hydroxy-2,4-pentadienoate + Succinate <=> 2-Hydroxy-6-oxonona-2,4-diene-1,9-dioate + H2O (R02603, EC 3.7.1.14). Catalysed by 2-hydroxy-6-oxonona-2,4-dienedioate hydrolase: G5C33_01860.
* Succinate <=> Succinyl-CoA. Succinyl-CoA + Acetate <=> Acetyl-CoA + Succinate (R10343, EC 2.8.3.18). Catalysed by succinyl-CoA:acetate CoA-transferase: G5C33_08155.
* Fumarate + Acetoacetate <=> 4-Fumarylacetoacetate. Acetoacetate + Fumarate <=> 4-Fumarylacetoacetate + H2O (R01364, EC 3.7.1.2). Catalysed by fumarylacetoacetate (FAA) hydrolase: G5C33_03340.
* (S)-Malate <=> Glyoxylate. (S)-Malate + CoA <=> Acetyl-CoA + H2O + Glyoxylate (R00472, EC 2.3.3.9). Catalysed by malate synthase: G5C33_05655.
* Pyruvate <=> Phosphoenolpyruvate. ATP + Pyruvate <=> ADP + Phosphoenolpyruvate (R00200, EC 2.7.1.40). Catalysed by pyruvate kinase: pyk (G5C33_17485).
* Pyruvate <=> Acetyl-CoA. Pyruvate + CoA + NAD+ <=> Acetyl-CoA + CO2 + NADH + H+ (R00209, EC 1.2.1.104). Catalysed by pyruvate dehydrogenase E1 component subunit alpha: pdhA (G5C33_12190); pyruvate dehydrogenase E1 component subunit beta: G5C33_12185; dihydrolipoyl dehydrogenase: G5C33_10540, lpdA (G5C33_16835), lpdA (G5C33_17950); pyruvate dehydrogenase E2 component (dihydrolipoyllysine-residue acetyltransferase): G5C33_16880.
* Succinate semialdehyde <=> Succinate. Succinate semialdehyde + NAD+ + H2O <=> Succinate + NADH + H+ (R00713, EC 1.2.1.16). Catalysed by succinate-semialdehyde dehydrogenase / glutarate-semialdehyde dehydrogenase: G5C33_10545, G5C33_13985.
